One subsystem of AGORA2 Enterococcus faecalis Merz151, a genome-scale metabolic model of Enterococcus faecalis Merz151, version 2.01: 70 reactions and 36 genes.

- 2,3-cyclic UMP(1-) + H2O → 3-UMP(2-) + H+ in the cytosol. 2,3-Cyclic UMP 3-nucleotidohydrolase (EC 3.1.4.16), encoded by WOE_RS16990 or WOE_RS04200.
- 2,3-Cyclic CMP + H2O → 3-cmp + H+ in the cytosol. 2,3-Cyclic CMP 3-nucleotidohydrolase (EC 3.1.4.16), encoded by WOE_RS16990 or WOE_RS04200.
- 2,3-Cyclic AMP + H2O → 3-AMP(2-) + H+ in the cytosol. 2,3-Cyclic AMP 3-nucleotidohydrolase (EC 3.1.4.16), encoded by WOE_RS16990 or WOE_RS04200.
- 2,3-Cyclic GMP + H2O → 3-GMP + H+ in the cytosol. 2,3-Cyclic GMP 3-nucleotidohydrolase (EC 3.1.4.16), encoded by WOE_RS16990 or WOE_RS04200.
- AMP + ATP ⇌ 2 ADP in the cytosol. Adenylate Kinase (EC 2.7.4.3), encoded by 1169304.3.210_17.peg.
- AMP + triphosphate(5-) ⇌ ADP + Diphosphate in the cytosol. adenylate kinase (Inorganic triphosphate) (EC 2.7.4.3), encoded by WOE_RS04735.
- AMP + GTP ⇌ ADP + GDP in the cytosol. Adentylate Kinase (GTP) (EC 2.7.4.10, 2.7.4.4), encoded by 1169304.3.210_17.peg.
- ATP → 3,5-cyclic AMP(1-) + Diphosphate in the cytosol. Adenylate Cyclase (EC 4.6.1.1), encoded by WOE_RS16160 or WOE_RS16160.
- ADPribose + H2O → AMP + 2 H+ + alpha-D-Ribose 5-phosphate in the cytosol. ADPribose Diphosphatase (EC 3.6.1.13), encoded by WOE_RS16245.
- H2O + adenosine 3,5-bismonophosphate(4-) → AMP + phosphate in the cytosol. 3, 5-Bisphosphate Nucleotidase (EC 3.1.3.7, 3.1.3.97), no gene assigned.
- ATP + Cytidine → ADP + CMP + H+ in the cytosol. ATPcytidine 5-Phosphotransferase (EC 2.7.1.213, 2.7.1.48), encoded by WOE_RS08140.
- Cytidine + GTP → CMP + GDP + H+ in the cytosol. cytidine kinase (GTP) (EC 2.7.1.213, 2.7.1.48), encoded by WOE_RS08140.
- ATP + CMP ⇌ ADP + CDP in the cytosol. Cytidylate Kinase (CMP) (EC 2.7.4.14, 2.7.4.25), encoded by WOE_RS11450.
- AMP + CTP ⇌ ADP + CDP in the cytosol. adenylate kinase (CTP), encoded by 1169304.3.210_17.peg.
- ATP + CDP ⇌ ADP + CTP in the cytosol. Nucleoside-Diphosphate Kinase (ATP:CDP) (EC 2.7.4.6), encoded by WOE_RS09190.
- CTP + Reduced thioredoxin → dCTP + H2O + Oxidized thioredoxin in the cytosol. ribonucleoside-triphosphate reductase (CTP) (EC 1.17.4.2), encoded by WOE_RS16500.
- AMP + dCTP ⇌ ADP + dCDP in the cytosol. adenylate kinase (dCTP), encoded by 1169304.3.210_17.peg.
- ATP + dCMP ⇌ ADP + dCDP in the cytosol. Cytidylate Kinase (dCMP) (EC 2.7.4.13, 2.7.4.14, 2.7.4.25), encoded by WOE_RS11450.
- ATP + dCDP ⇌ ADP + dCTP in the cytosol. Nucleoside-Diphosphate Kinase (ATP:dCDP) (EC 2.7.4.6), encoded by WOE_RS09190.
- CDP + Reduced thioredoxin → dCDP + H2O + Oxidized thioredoxin in the cytosol. Ribonucleoside-Diphosphate Reductase (CDP) (EC 1.17.4.1), encoded by WOE_RS05920 and WOE_RS05925 and (WOE_RS11185 or WOE_RS05930).
- ATP + Deoxyuridine → ADP + dUMP + H+ in the cytosol. Deoxyuridine Kinase (ATP:Deoxyuridine) (EC 2.7.1.145, 2.7.1.21), encoded by WOE_RS15320.
- dUMP + 5,10-Methylenetetrahydrofolate → 7,8-Dihydrofolate + dTMP in the cytosol. Thymidylate Synthase (EC 2.1.1.45), encoded by 1169304.3.1485_20.peg or 1169304.3.602_20.peg.
- ATP + dTMP → ADP + dTDP in the cytosol. DTMP Kinase (EC 2.7.4.12, 2.7.4.13, 2.7.4.9), encoded by WOE_RS16550.
- AMP + dTTP ⇌ ADP + dTDP in the cytosol. adenylate kinase (dTTP), encoded by 1169304.3.210_17.peg.
- ATP + dTDP ⇌ ADP + dTTP in the cytosol. Nucleoside-Diphosphate Kinase (ATP:dTDP) (EC 2.7.4.6), encoded by WOE_RS09190.
- Deoxyuridine + phosphate ⇌ 2-Deoxy-D-ribose 1-phosphate + uracil in the cytosol. Deoxyuridine Phosphorylase (EC 2.4.2.1, 2.4.2.2, 2.4.2.3, 2.4.2.4), encoded by (WOE_RS04550 or WOE_RS04545) or WOE_RS04500.
- H2O + Inosine → Hypoxanthine + D-ribose in the cytosol. Inosine hydrolase (EC 3.2.2.8), encoded by WOE_RS13115.
- H2O + Hypoxanthine + NAD+ → H+ + NADH + Xanthine in the cytosol. hypoxanthine dehydrogenase (EC 1.17.1.4), encoded by WOE_RS15390 or WOE_RS15390.
- phosphate + xanthosine ⇌ alpha-D-Ribose 1-phosphate + Xanthine in the cytosol. Purine-Nucleoside Phosphorylase (Xanthosine) (EC 2.4.2.-, 2.4.2.1), encoded by WOE_RS04545 or WOE_RS04550.
- Adenosine + phosphate ⇌ Adenine + alpha-D-Ribose 1-phosphate in the cytosol. Purine-Nucleoside Phosphorylase (Adenosine) (EC 2.4.2.1), encoded by WOE_RS04545 or WOE_RS04550.
- Adenine + H2O + H+ → Hypoxanthine + Ammonium in the cytosol. adenine deaminase (EC 3.5.4.2), encoded by WOE_RS10210.
- ATP + GDP ⇌ ADP + GTP in the cytosol. Nucleoside-Diphosphate Kinase (ATP:GDP) (EC 2.7.4.6), encoded by WOE_RS09190.
- ATP + UDP ⇌ ADP + UTP in the cytosol. Nucleoside-Diphosphate Kinase (ATP:UDP) (EC 2.7.4.6), encoded by 1169304.3.1027_16.peg.
- ATP + Ammonium + UTP → ADP + CTP + 2 H+ + phosphate in the cytosol. CTP Synthase (NH3) (EC 6.3.4.2), encoded by WOE_RS09805.
- Cytidine + UTP → CMP + H+ + UDP in the cytosol. UTPcytidine 5-phosphotransferase (EC 2.7.1.48), encoded by WOE_RS08140.
- Reduced thioredoxin + UTP → dUTP + H2O + Oxidized thioredoxin in the cytosol. ribonucleoside-triphosphate reductase (UTP) (EC 1.17.4.2), encoded by WOE_RS16500.
- AMP + dUTP ⇌ ADP + dUDP in the cytosol. adenylate kinase (dUTP), encoded by 1169304.3.210_17.peg.
- ATP + dUDP ⇌ ADP + dUTP in the cytosol. Nucleoside-Diphosphate Kinase (ATP:dUDP) (EC 2.7.4.6), encoded by WOE_RS09190.
- AMP + UTP ⇌ ADP + UDP in the cytosol. Uridine triphosphate:AMP phosphotransferase (EC 2.7.4.10), encoded by 1169304.3.210_17.peg.
- AMP + H2O → Adenosine + phosphate in the cytosol. 5-Nucleotidase (AMP) (EC 3.1.3.5), encoded by WOE_RS04200.
- ADP + Reduced thioredoxin → dADP + H2O + Oxidized thioredoxin in the cytosol. Ribonucleoside-Diphosphate Reductase (ADP) (EC 1.17.4.1), encoded by WOE_RS05925 and (WOE_RS11185 or WOE_RS05930) and WOE_RS05920.
- AMP + dATP ⇌ ADP + dADP in the cytosol. adenylate kinase (dATP), encoded by 1169304.3.210_17.peg.
- dATP + GMP ⇌ dADP + GDP in the cytosol. guanylate kinase (GMPdATP) (EC 2.7.4.8), encoded by WOE_RS17965 or WOE_RS15510.
- ATP + dADP ⇌ ADP + dATP in the cytosol. Nucleoside-Diphosphate Kinase (ATP:dADP) (EC 2.7.4.6), encoded by WOE_RS09190.
- ATP + dAMP(2-) ⇌ ADP + dADP in the cytosol. ATP:AMP Phosphotransferase Ec:2.7.4.11, encoded by WOE_RS04735.
- GDP + Reduced thioredoxin → dGDP + H2O + Oxidized thioredoxin in the cytosol. Ribonucleoside-Diphosphate Reductase (GDP) (EC 1.17.4.1), encoded by WOE_RS05925 and (WOE_RS11185 or WOE_RS05930) and WOE_RS05920.
- AMP + dGTP ⇌ ADP + dGDP in the cytosol. adenylate kinase (dGTP), encoded by 1169304.3.210_17.peg.
- ATP + dGMP ⇌ ADP + dGDP in the cytosol. Deoxyguanylate Kinase (dGMP:ATP) (EC 2.7.4.12, 2.7.4.13, 2.7.4.8), encoded by WOE_RS17965 or WOE_RS15510.
- ATP + dGDP ⇌ ADP + dGTP in the cytosol. Nucleoside-Diphosphate Kinase (ATP:dGDP) (EC 2.7.4.6), encoded by WOE_RS09190.
- Reduced thioredoxin + UDP → dUDP + H2O + Oxidized thioredoxin in the cytosol. Ribonucleoside-Diphosphate Reductase (UDP) (EC 1.17.4.1), encoded by WOE_RS05920 and (WOE_RS11185 or WOE_RS05930) and WOE_RS05925.
- ATP + Reduced thioredoxin → dATP + H2O + Oxidized thioredoxin in the cytosol. ribonucleoside-triphosphate reductase (ATP) (EC 1.17.4.2), encoded by WOE_RS16500.
- GTP + Reduced thioredoxin → dGTP + H2O + Oxidized thioredoxin in the cytosol. ribonucleoside-triphosphate reductase (GTP) (EC 1.17.4.2), encoded by WOE_RS16500.
- ATP + H+ + sulfate → 5-adenylyl sulfate(2-) + Diphosphate in the cytosol. Sulfate Adenylyltransferase (EC 2.7.7.4), encoded by 1169304.3.1313_11.peg.
- ATP + Thymidine → ADP + dTMP + H+ in the cytosol. Thymidine Kinase (ATP:Thymidine) (EC 2.7.1.145, 2.7.1.21), encoded by WOE_RS15320.
- ATP + UMP → ADP + UDP in the cytosol. uridylate kinase (UMP) (EC 2.7.4.22), encoded by 1169304.3.2125_15.peg.
- L-aspartate + GTP + IMP → N6-(1,2-Dicarboxyethyl)-AMP + GDP + 2 H+ + phosphate in the cytosol. Adenylosuccinate Synthase (EC 6.3.4.4), encoded by 1169304.3.58.peg.
- Cytidine + ITP(3-) → CMP + H+ + IDP(3-) in the cytosol. ITPcytidine 5-phosphotransferase (EC 2.7.4.14), encoded by WOE_RS11450.
- ATP + IDP(3-) ⇌ ADP + ITP(3-) in the cytosol. Nucleoside-Diphosphate Kinase (ATP:IDP) (EC 2.7.4.6), encoded by WOE_RS09190.
- ATP + 2-deoxyadenosine → ADP + dAMP(2-) + H+ in the cytosol. Deoxyadenosine Kinase (EC 2.7.1.145, 2.7.1.74, 2.7.1.76), encoded by WOE_RS07715 and WOE_RS07715.
- dAMP(2-) + H2O → 2-deoxyadenosine + phosphate in the cytosol. 5-Nucleotidase (dAMP) (EC 3.1.3.5, 3.1.3.89), encoded by WOE_RS04200.
- ATP + GMP ⇌ ADP + GDP in the cytosol. Guanylate Kinase (GMP:ATP) (EC 2.7.4.8), encoded by WOE_RS17965 or WOE_RS15510.
- GMP + 2 H+ + NADPH → IMP + NADP+ + Ammonium in the cytosol. GMP Reductase (EC 1.7.1.7), encoded by 1169304.3.2156.peg.
- H2O + IMP + NAD+ → H+ + NADH + Xanthosine 5-phosphate in the cytosol. IMP Dehydrogenase (EC 1.1.1.205), encoded by 1169304.3.155_19.peg or 1169304.3.1804_19.peg.
- ATP + L-glutamine + H2O + Xanthosine 5-phosphate → AMP + L-glutamate + GMP + 2 H+ + Diphosphate in the cytosol. GMP Synthase (EC 6.3.5.2), encoded by 1169304.3.5_17.peg.
- GMP + H2O → Guanosine + phosphate in the cytosol. 5-Nucleotidase (GMP) (EC 3.1.3.5), encoded by WOE_RS04200.
- Guanosine + H2O → Guanine + D-ribose in the cytosol. Guanosine ribohydrolase (EC 3.2.2.1), encoded by WOE_RS13115.
- H2O + Xanthosine 5-phosphate → phosphate + xanthosine in the cytosol. 5-Nucleotidase (XMP) (EC 3.1.3.5), encoded by WOE_RS04200.
- H2O + xanthosine → D-ribose + Xanthine in the cytosol. Xanthosine hydrolase (EC 3.2.2.8), encoded by WOE_RS13115.
- dGMP + H2O → Deoxyguanosine + phosphate in the cytosol. 5-Nucleotidase (dGMP) (EC 3.1.3.5, 3.1.3.89), encoded by WOE_RS04200.
- ATP + Deoxyguanosine → ADP + dGMP + H+ in the cytosol. ATP:Deoxyguanosine 5-Phosphotransferase (EC 2.7.1.113), encoded by WOE_RS07715 and WOE_RS07715.

Subsystem: Nucleotide interconversion